One subsystem of MAG4 (Sahak212/metabolic_models), a genome-scale metabolic model of an organism or community that the file does not name: 9 reactions and 8 genes.

- 2-Oxoglutarate + L-Aspartate <-> L-Glutamate + Oxaloacetate in the cytosol. L-Aspartate:2-oxoglutarate aminotransferase (EC 2.6.1.1), encoded by contig_4_66161_64986 or contig_4_1493934_1492810. KEGG R00355; MetaNetX MNXR96079.
- 2-Oxoglutarate + L-Phenylalanine <-> L-Glutamate + Phenylpyruvate in the cytosol. L-Phenylalanine:2-oxoglutarate aminotransferase (EC 2.6.1.1, 2.6.1.57, 2.6.1.27), encoded by contig_2_629417_630523 or contig_4_66161_64986 or contig_4_67577_66426 or contig_4_1493934_1492810. MetaNetX MNXR102631.
- 2-Oxoglutarate + L-Tyrosine <-> L-Glutamate + p-hydroxyphenylpyruvate in the cytosol. L-Tyrosine:2-oxoglutarate aminotransferase (EC 2.6.1.1), encoded by contig_2_629417_630523 or contig_4_66161_64986 or contig_4_67577_66426 or contig_4_1493934_1492810. KEGG R00734; MetaNetX MNXR105000.
- 2-Oxoglutarate + L-Cysteine <-> L-Glutamate + Mercaptopyruvate in the cytosol. L-Cysteine:2-oxoglutarate aminotransferase (EC 2.6.1.1), encoded by contig_4_66161_64986 or contig_4_1493934_1492810. KEGG R00895, R00896; MetaNetX MNXR96990.
- 2-Oxoglutarate + L-Cysteate <-> L-Glutamate + 3-Sulfopyruvate in the cytosol. L-Cysteate:2-oxoglutarate aminotransferase (EC 2.6.1.1), encoded by contig_4_66161_64986 or contig_4_1493934_1492810. KEGG R02433; MetaNetX MNXR95161.
- 2-Oxoglutarate + 3-Sulfinoalanine <-> L-Glutamate + 3-Sulfinopyruvate in the cytosol. 3-Sulfino-L-alanine:2-oxoglutarate aminotransferase (EC 2.6.1.1), encoded by contig_4_66161_64986 or contig_4_1493934_1492810. KEGG R02619; MetaNetX MNXR107620.
- 2-Oxoglutarate + (2S,4R)-2-amino-4-hydroxypentanedioate <-> L-Glutamate + (2R)-2-hydroxy-4-oxopentanedioate in the cytosol. L-erythro-4-Hydroxyglutamate:2-oxoglutarate aminotransferase (EC 2.6.1.1), encoded by contig_4_66161_64986 or contig_4_1493934_1492810.
- H+ + Oxaloacetate -> CO2 + Pyruvate in the cytosol. oxaloacetate carboxy-lyase (pyruvate-forming) (EC 4.1.1.112, 4.1.1.3, 7.2.4.2), encoded by (contig_2_476958_478307 or contig_2_688290_689672) and contig_4_422641_423747. KEGG R00217; MetaNetX MNXR102097.
- Phosphate + Pyruvate + ATP -> PPi + 2 H+ + AMP + Phosphoenolpyruvate in the cytosol. ATP:pyruvate,phosphate phosphotransferase (EC 2.7.9.1), encoded by contig_4_97488_94906. KEGG R00206; MetaNetX MNXR103107.

Genes: contig_4_97488_94906, contig_2_476958_478307, contig_2_688290_689672, contig_4_422641_423747, contig_4_66161_64986, contig_4_1493934_1492810, contig_2_629417_630523, contig_4_67577_66426

Subsystem: C4 photosynthetic carbon assimilation cycle, PEPCK type